Organism: Escherichia coli
Category: Metabolite Pathway / Metabolic
Propagated by homology from SMP0650427

Summary:
The biosynthesis of ursocholic acid, a secondary bile acid, is closely associated with the enzymatic activities encoded by the hdh operon in Clostridium absonum. This operon includes two contiguous genes: hdhA, encoding the 7α-hydroxysteroid dehydrogenase (7α-HSDH), and hdhB, coding for the 7β-hydroxysteroid dehydrogenase (7β-HSDH). The process begins with the enzyme 7α-HSDH, which catalyzes the oxidation of cholic acid (CA) at the 7α-hydroxy position, converting it into a 7-keto intermediate. Subsequently, the 7β-HSDH reduces this keto intermediate, but in a stereoselective manner that introduces a 7β-hydroxy group, resulting in the formation of ursocholic acid. The operon appears to be co-regulated, facilitating a coordinated response to bile acids, with promoter and regulatory sequences identified upstream of hdhA and hdhB. The biosynthetic pathway mediated by this operon exemplifies a stereospecific transformation that alters the aromatic configuration of bile acids, enabling bacteria like C. absonum to produce functionally diverse secondary bile acids such as ursocholic acid, which play pivotal roles in host-microbiome interactions and possess potential therapeutic properties.

Pathway: 3α,7β,12α,23α,26α,28α-hexahydroxy-Lithocholate secondary bile acid biosynthesis (hdh operon) (SMP0690335)